A KEGG organism pathway
Organism: Arthrobacter sp. ZXY-2 (Prokaryotes > Bacteria > Actinomycetota > Arthrobacter)
The steps and any description are KEGG's general ones. This genome's genes are matched to them by orthology.

Reactions:
* UDP-N-acetyl-alpha-D-glucosamine => UDP-N-acetyl-3-(1-carboxyvinyl)-D-glucosamine. Phosphoenolpyruvate + UDP-N-acetyl-alpha-D-glucosamine <=> UDP-N-acetyl-3-(1-carboxyvinyl)-D-glucosamine + Orthophosphate (R00660, EC 2.5.1.7). Catalysed by UDP-N-acetylglucosamine 1-carboxyvinyltransferase: murA (ARZXY2_1198), murA (ARZXY2_87).
* UDP-N-acetyl-3-(1-carboxyvinyl)-D-glucosamine => UDP-N-acetylmuramate. UDP-N-acetylmuramate + NAD+ <=> UDP-N-acetyl-3-(1-carboxyvinyl)-D-glucosamine + NADH + H+ (R03191, EC 1.3.1.98). Catalysed by UDP-N-acetylmuramate dehydrogenase: murB (ARZXY2_677).
* UDP-N-acetylmuramate => UDP-N-acetylmuramoyl-L-alanine. ATP + UDP-N-acetylmuramate + L-Alanine <=> ADP + Orthophosphate + UDP-N-acetylmuramoyl-L-alanine (R03193, EC 6.3.2.8). Catalysed by UDP-N-acetylmuramate--alanine ligase: murC (ARZXY2_2273).
* UDP-N-acetylmuramoyl-L-alanine => UDP-N-acetylmuramoyl-L-alanyl-D-glutamate. ATP + UDP-N-acetylmuramoyl-L-alanine + D-Glutamate <=> ADP + Orthophosphate + UDP-N-acetylmuramoyl-L-alanyl-D-glutamate (R02783, EC 6.3.2.9). Catalysed by UDP-N-acetylmuramoylalanine--D-glutamate ligase: murD (ARZXY2_2276).
* UDP-N-acetylmuramoyl-L-alanyl-gamma-D-glutamyl-L-lysine + D-Alanyl-D-alanine => UDPMurNAc(oyl-L-Ala-D-gamma-Glu-L-Lys-D-Ala-D-Ala). ATP + UDP-N-acetylmuramoyl-L-alanyl-gamma-D-glutamyl-L-lysine + D-Alanyl-D-alanine <=> ADP + Orthophosphate + UDPMurNAc(oyl-L-Ala-D-gamma-Glu-L-Lys-D-Ala-D-Ala) (R04573, EC 6.3.2.10). Catalysed by UDP-N-acetylmuramoyl-tripeptide--D-alanyl-D-alanine ligase: murF (ARZXY2_2278).
* UDPMurNAc(oyl-L-Ala-D-gamma-Glu-L-Lys-D-Ala-D-Ala) + di-trans,poly-cis-Undecaprenyl phosphate => MurAc(oyl-L-Ala-D-gamma-Glu-L-Lys-D-Ala-D-Ala)-diphospho-undecaprenol. UDPMurNAc(oyl-L-Ala-D-gamma-Glu-L-Lys-D-Ala-D-Ala) + di-trans,poly-cis-Undecaprenyl phosphate <=> UMP + MurAc(oyl-L-Ala-D-gamma-Glu-L-Lys-D-Ala-D-Ala)-diphospho-undecaprenol (R05629, EC 2.7.8.13). Catalysed by phospho-N-acetylmuramoyl-pentapeptide-transferase: mraY (ARZXY2_2277).
* MurAc(oyl-L-Ala-D-gamma-Glu-L-Lys-D-Ala-D-Ala)-diphospho-undecaprenol => Undecaprenyl-diphospho-N-acetylmuramoyl-(N-acetylglucosamine)-L-alanyl-gamma-D-glutamyl-L-lysyl-D-alanyl-D-alanine. MurAc(oyl-L-Ala-D-gamma-Glu-L-Lys-D-Ala-D-Ala)-diphospho-undecaprenol + UDP-N-acetyl-alpha-D-glucosamine <=> Undecaprenyl-diphospho-N-acetylmuramoyl-(N-acetylglucosamine)-L-alanyl-gamma-D-glutamyl-L-lysyl-D-alanyl-D-alanine + UDP (R05662, EC 2.4.1.227). Catalysed by UDP-N-acetylglucosamine--N-acetylmuramyl-(pentapeptide) pyrophosphoryl-undecaprenol N-acetylglucosamine transferase: murG (ARZXY2_2274).
* Undecaprenyl-diphospho-N-acetylmuramoyl-(N-acetylglucosamine)-L-alanyl-gamma-D-glutamyl-L-lysyl-D-alanyl-D-alanine => Undecaprenyl-diphospho-N-acetylmuramoyl-(N-acetylglucosamine)-L-alanyl-D-isoglutaminyl-L-lysyl-D-alanyl-D-alanine. ATP + Undecaprenyl-diphospho-N-acetylmuramoyl-(N-acetylglucosamine)-L-alanyl-gamma-D-glutamyl-L-lysyl-D-alanyl-D-alanine + Ammonia <=> ADP + Orthophosphate + Undecaprenyl-diphospho-N-acetylmuramoyl-(N-acetylglucosamine)-L-alanyl-D-isoglutaminyl-L-lysyl-D-alanyl-D-alanine (R05030, EC 6.3.5.13). Catalysed by lipid II isoglutaminyl synthase (glutamine-hydrolysing): ARZXY2_1662; lipid II isoglutaminyl synthase (glutamine-hydrolysing): ARZXY2_1663.
* Undecaprenyl-diphospho-N-acetylmuramoyl-(N-acetylglucosamine)-L-alanyl-gamma-D-glutamyl-L-lysyl-(L-alanyl)-D-alanyl-D-alanine => Undecaprenyl-diphospho-N-acetylmuramoyl-(N-acetylglucosamine)-L-alanyl-gamma-D-glutamyl-L-lysyl-(L-alanyl-L-alanyl)-D-alanyl-D-alanine. L-Alanyl-tRNA + Undecaprenyl-diphospho-N-acetylmuramoyl-(N-acetylglucosamine)-L-alanyl-gamma-D-glutamyl-L-lysyl-(L-alanyl)-D-alanyl-D-alanine <=> tRNA(Ala) + Undecaprenyl-diphospho-N-acetylmuramoyl-(N-acetylglucosamine)-L-alanyl-gamma-D-glutamyl-L-lysyl-(L-alanyl-L-alanyl)-D-alanyl-D-alanine (R08780, EC 2.3.2.-). Catalysed by alanine adding enzyme: murN (ARZXY2_3017).
* UDP-N-acetylmuramoyl-L-alanyl-D-glutamate => UDP-N-acetylmuramoyl-L-alanyl-gamma-D-glutamyl-meso-2,6-diaminopimelate. ATP + UDP-N-acetylmuramoyl-L-alanyl-D-glutamate + meso-2,6-Diaminoheptanedioate <=> ADP + Orthophosphate + UDP-N-acetylmuramoyl-L-alanyl-gamma-D-glutamyl-meso-2,6-diaminopimelate (R02788, EC 6.3.2.13). Catalysed by UDP-N-acetylmuramoyl-L-alanyl-D-glutamate--2,6-diaminopimelate ligase: murE (ARZXY2_2279).
* UDP-N-acetylmuramoyl-L-alanyl-gamma-D-glutamyl-meso-2,6-diaminopimelate + D-Alanyl-D-alanine => UDP-N-acetylmuramoyl-L-alanyl-D-glutamyl-6-carboxy-L-lysyl-D-alanyl-D-alanine. ATP + UDP-N-acetylmuramoyl-L-alanyl-gamma-D-glutamyl-meso-2,6-diaminopimelate + D-Alanyl-D-alanine <=> ADP + Orthophosphate + UDP-N-acetylmuramoyl-L-alanyl-D-glutamyl-6-carboxy-L-lysyl-D-alanyl-D-alanine (R04617, EC 6.3.2.10). Catalysed by UDP-N-acetylmuramoyl-tripeptide--D-alanyl-D-alanine ligase: murF.
* UDP-N-acetylmuramoyl-L-alanyl-D-glutamyl-6-carboxy-L-lysyl-D-alanyl-D-alanine + di-trans,poly-cis-Undecaprenyl phosphate => Undecaprenyl-diphospho-N-acetylmuramoyl-L-alanyl-D-glutamyl-meso-2,6-diaminopimeloyl-D-alanyl-D-alanine. UDP-N-acetylmuramoyl-L-alanyl-D-glutamyl-6-carboxy-L-lysyl-D-alanyl-D-alanine + di-trans,poly-cis-Undecaprenyl phosphate <=> UMP + Undecaprenyl-diphospho-N-acetylmuramoyl-L-alanyl-D-glutamyl-meso-2,6-diaminopimeloyl-D-alanyl-D-alanine (R05630, EC 2.7.8.13). Catalysed by phospho-N-acetylmuramoyl-pentapeptide-transferase: mraY.
* Undecaprenyl-diphospho-N-acetylmuramoyl-L-alanyl-D-glutamyl-meso-2,6-diaminopimeloyl-D-alanyl-D-alanine => Undecaprenyl-diphospho-N-acetylmuramoyl-(N-acetylglucosamine)-L-alanyl-D-glutamyl-meso-2,6-diaminopimeloyl-D-alanyl-D-alanine. Undecaprenyl-diphospho-N-acetylmuramoyl-L-alanyl-D-glutamyl-meso-2,6-diaminopimeloyl-D-alanyl-D-alanine + UDP-N-acetyl-alpha-D-glucosamine <=> Undecaprenyl-diphospho-N-acetylmuramoyl-(N-acetylglucosamine)-L-alanyl-D-glutamyl-meso-2,6-diaminopimeloyl-D-alanyl-D-alanine + UDP (R05032, EC 2.4.1.227). Catalysed by UDP-N-acetylglucosamine--N-acetylmuramyl-(pentapeptide) pyrophosphoryl-undecaprenol N-acetylglucosamine transferase: murG.
* UDP-N-acetyl-3-(1-carboxyvinyl)-D-glucosamine => UDP-N-acetylmuramate. UDP-N-acetylmuramate + NADP+ <=> UDP-N-acetyl-3-(1-carboxyvinyl)-D-glucosamine + NADPH + H+ (R03192, EC 1.3.1.98). Catalysed by UDP-N-acetylmuramate dehydrogenase: murB.
* D-Alanine <=> D-Alanyl-D-alanine. ATP + 2 D-Alanine <=> ADP + Orthophosphate + D-Alanyl-D-alanine (R01150, EC 6.3.2.4). Catalysed by D-alanine-D-alanine ligase: ddl (ARZXY2_1201).
* trans,trans-Farnesyl diphosphate => di-trans,poly-cis-Undecaprenyl diphosphate. trans,trans-Farnesyl diphosphate + 8 Isopentenyl diphosphate <=> di-trans,poly-cis-Undecaprenyl diphosphate + 8 Diphosphate (R06447, EC 2.5.1.31). Catalysed by undecaprenyl diphosphate synthase: uppS (ARZXY2_1741).
* di-trans,poly-cis-Undecaprenyl diphosphate => di-trans,poly-cis-Undecaprenyl phosphate. di-trans,poly-cis-Undecaprenyl diphosphate + H2O <=> di-trans,poly-cis-Undecaprenyl phosphate + Orthophosphate (R05627, EC 3.6.1.27). Catalysed by undecaprenyl-diphosphatase: bacA (ARZXY2_1812).

Other genes on the map:
* ftsI (ARZXY2_2280): peptidoglycan glycosyltransferase [K03587; EC 3.4.16.4]
* ARZXY2_3868: peptidoglycan glycosyltransferase [K05364]
* dacB (ARZXY2_3783): D-alanyl-D-alanine carboxypeptidase [K07259; EC 3.4.16.4, 3.4.21.-]
* ARZXY2_777: hypothetical protein [K07260; EC 3.4.17.14]
* ARZXY2_64: hypothetical protein [K07260; EC 3.4.17.14]

The pathway described above: Peptidoglycan biosynthesis - Arthrobacter sp. ZXY-2
KEGG pathway arx00550
Class: Metabolism > Glycan biosynthesis and metabolism

Peptidoglycan is a macromolecule made of long aminosugar strands cross-linked by short peptides. It forms the cell wall in bacteria surrounding the cytoplasmic membrane. The glycan strands are typically comprised of repeating N-acetylglucosamine (GlcNAc) and N-acetylmuramic acid (MurNAc) disaccharides. Each MurNAc is linked to a peptide of three to five amino acid residues. Disaccharide subunits are first assembled on the cytoplasmic side of the bacterial membrane on a polyisoprenoid anchor (lipid I and II). Polymerization of disaccharide subunits by transglycosylases and cross-linking of glycan strands by transpeptidases occur on the other side of the membrane. Bacterial cell wall biosynthesis inhibitors form a major class of antibiotics.
